One subsystem of Model Exported from COBRA Toolbox (emilpaulitz/PCM), a genome-scale metabolic model of Arabidopsis thaliana: 6 reactions and 6 genes.

1. 9alpha-copalyl-diphosphate lyase (decyclizing), EC 5.5.1.14
   3 H+, proton + Geranylgeranyl_diphosphate => 9alpha-Copalyl diphosphate  (chloroplast)
   Genes: Os04g0178300
   Note: Imported from aragem model, gpr from Uniprot

2. 9alpha-copalyl-diphosphate diphosphate-lyase (9beta-pimara-7,15-diene-forming), EC 4.2.3.35
   9alpha-Copalyl diphosphate => Diphosphate, Pyrophosphate + 3 H+, proton + 9beta-Pimara-7,15-diene  (chloroplast)
   Genes: Os04g0179700
   Note: Imported from aragem model, gpr from Uniprot

3. ent-copalyl-diphosphate lyase, EC 5.5.1.13
   3 H+, proton + Geranylgeranyl_diphosphate => ent-Copalyl diphosphate  (chloroplast)
   Genes: GA1
   Note: Imported from aragem model, gpr from Uniprot

4. ent-copalyl-diphosphate diphosphate-lyase [ent-sandaracopimara-8(14),15-diene-forming], EC 4.2.3.29
   ent-Copalyl diphosphate => Diphosphate, Pyrophosphate + 3 H+, proton + (+)-Sandaracopimaradiene  (chloroplast)
   Genes: Os12g0491800
   Note: Imported from aragem model, gpr from Uniprot

5. ent-copalyl-diphosphate diphosphate-lyase (cyclizing, ent-isokaurene-forming), EC 4.2.3.103
   ent-Copalyl diphosphate => Diphosphate, Pyrophosphate + 3 H+, proton + ent-Isokaurene  (chloroplast)
   Genes: Pp1s130_5V6.1
   Note: Imported from aragem model, gpr from Uniprot

6. ent-copalyl-diphosphate diphosphate-lyase, EC 4.2.3.19
   ent-Copalyl diphosphate => Diphosphate, Pyrophosphate + 3 H+, proton + ent-Kaurene  (chloroplast)
   Genes: GA2
   Note: Imported from aragem model, gpr from Uniprot

Subsystem: Diterpenoid biosynthesis